AGORA2 Escherichia coli 97 0259: Glycine, serine, alanine, and threonine metabolism
Organism: Escherichia coli 97 0259
22 reactions and 41 genes.

reaction | equation | compartment | EC | gene rule | PMID
AACTOOR: Aminoacetone:Oxygen Oxidoreductase (Deaminating) (Flavin-Containing) | ammonioacetone + H2O + O2 -> Hydrogen peroxide + methylglyoxal + Ammonium | cytosol | 1.4.3.21, 1.4.3.4, 1.4.3.6 | EC990741_RS22645 | -
ASPKi: aspartate kinase, irreversible | L-aspartate + ATP -> 4-Phospho-L-aspartate + ADP | cytosol | - | 869672.4.3908.peg or 869672.4.3965.peg or 869672.4.4584.peg | -
ASAD: aspartate-semialdehyde dehydrogenase | L-Aspartate 4-semialdehyde + NADP+ + phosphate <-> 4-Phospho-L-aspartate + H+ + NADPH | cytosol | 1.2.1.11 | 869672.4.1777_2.peg or 869672.4.3633_2.peg | -
CHOLD: choline dehydrogenase | Choline + NAD+ -> betaine aldehyde + H+ + NADH | cytosol | 1.1.1.-, 1.1.1.1 | (EC990741_RS12305 or WP_001159137.1) or (WP_000645190.1 or EC990741_RS12395 or EC990741_RS07660 or EC990741_RS22100 or EC990741_RS16480 or WP_001058800.1 or EC990741_RS11835 or EC990741_RS04625 or WP_032321482.1) | -
BETALDHx: betaine-aldehyde dehydrogenase | betaine aldehyde + H2O + NAD+ -> glycine betaine + 2 H+ + NADH | cytosol | 1.2.1.8 | EC990741_RS12310 | -
BETALDHy: betaine-aldehyde dehydrogenase | betaine aldehyde + H2O + NADP+ -> glycine betaine + 2 H+ + NADPH | cytosol | 1.2.1.8 | EC990741_RS12310 | -
HSDx: homoserine dehydrogenase (NADH) | L-homoserine + NAD+ <-> L-Aspartate 4-semialdehyde + H+ + NADH | cytosol | 1.1.1.3 | 869672.4.3965_1.peg or 869672.4.4584_1.peg | -
HSDy: homoserine dehydrogenase (NADPH) | L-homoserine + NADP+ <-> L-Aspartate 4-semialdehyde + H+ + NADPH | cytosol | 1.1.1.3 | 869672.4.3965.peg or 869672.4.4584.peg | -
HSK: homoserine kinase | ATP + L-homoserine -> ADP + H+ + O-phosphonato-L-homoserine(2-) | cytosol | 2.7.1.39 | 869672.4.4583_6.peg | -
THRS: Threonine Synthase | H2O + O-phosphonato-L-homoserine(2-) -> phosphate + L-threonine | cytosol | 4.2.3.1 | 869672.4.4582.peg | -
THRAi: Threonine aldolase | L-threonine -> Acetaldehyde + Glycine | cytosol | - | 869672.4.696.peg | -
GCCa: glycine-cleavage complex | Glycine + H+ + Lipoylprotein -> S-Aminomethyldihydrolipoylprotein + CO2 | cytosol | 1.4.4.2 | EC990741_RS10485 or WP_001266911.1 | -
GCCb: glycine cleavage complex | S-Aminomethyldihydrolipoylprotein + 5,6,7,8-Tetrahydrofolate -> Dihydrolipolprotein + 5,10-Methylenetetrahydrofolate + Ammonium | cytosol | 2.1.2.10 | (EC990741_RS10490 and EC990741_RS10495) or (EC990741_RS08385 or WP_001028621.1) | -
GCCc: glycine-cleavage complex | Dihydrolipolprotein + NAD+ -> H+ + Lipoylprotein + NADH | cytosol | 1.8.1.4 | EC990741_RS02665 or (EC990741_RS10485 and EC990741_RS10490) or (unknown gene and EC990741_RS10490 and unknown gene) | -
GHMT2r: Glycine Hydroxymethyltransferase, Reversible | L-serine + 5,6,7,8-Tetrahydrofolate <-> Glycine + H2O + 5,10-Methylenetetrahydrofolate | cytosol | 2.1.2.1 | 869672.4.3227.peg | -
GLYAT: glycine C-acetyltransferase | Acetyl-CoA + Glycine <-> L-2-amino-3-oxobutanoic acid + CoA | cytosol | 2.3.1.29 | 869672.4.4338_4.peg or 869672.4.4926_5.peg | -
THRD: L-threonine dehydrogenase | NAD+ + L-threonine -> L-2-amino-3-oxobutanoic acid + H+ + NADH | cytosol | 1.1.1.103 | 869672.4.4339.peg | -
THRD_L: L-Threonine Deaminase | L-threonine -> 2-Oxobutanoate + Ammonium | cytosol | 4.3.1.19 | 869672.4.1700_2.peg or 869672.4.4175_3.peg | -
OCSERAL: O-carbamoyl-L-serine ammonia-lyase (decarboxylating; pyruvate-forming) | H2O + H+ + O-Carbamoyl-L-serine <-> CO2 + 2 Ammonium + Pyruvate | cytosol | - | WP_000626404.1 | -
PSERT: Phosphoserine Transaminase | 3-phosphonatooxypyruvate(3-) + L-glutamate -> 2-Oxoglutarate + O-Phospho-L-serine | cytosol | 2.6.1.52 | 869672.4.661_2.peg | -
PSP_L: Phosphoserine Phosphatase (L-Serine) | H2O + O-Phospho-L-serine -> phosphate + L-serine | cytosol | 3.1.3.3 | 869672.4.4600_4.peg | -
SERD_D: d_Serine deaminase | D-serine -> Ammonium + Pyruvate | cytosol | 4.3.1.18 | WP_000426447.1 or EC990741_RS15475 | -